Unassigned in Escherichia coli LCT EC59
Subsystem of AGORA2 Escherichia coli LCT EC59, a genome-scale metabolic model of Escherichia coli LCT EC59, version 2.01. It holds 5 reactions and 8 genes.

reaction | equation | compartment | EC | gene rule | PMID
Propanoate:CoA ligase (AMP-forming) irreversible | ATP + H+ + Propionate → Propinol adenylate + Diphosphate | cytosol | - | WP_000078223.1 or D836_RS0111985 | -
Propinol Adenylate:Coa Ligase (AMP-Forming) Ec:6.2.1.17 Ec:6.2.1.1 | Propinol adenylate + CoA ⇌ AMP + H+ + Propanoyl-CoA | cytosol | 6.2.1.17 | D836_RS0111985 or WP_000078223.1 | -
ATP:(R)-Glycerate 3-Phosphotransferase Ec:2.7.1.31 | ATP + D-glycerate → 3-Phospho-D-glycerate + ADP + H+ | cytosol | 2.7.1.31 | (WP_001304820.1 or D836_RS0116255) or (WP_001443142.1 or D836_RS0117570 or D836_RS0103110) | -
Isocitrate:NADP+ Oxidoreductase (Decarboxylating) Ec:1.1.1.42 | Isocitrate + NADP+ ⇌ oxalatosuccinate(3-) + H+ + NADPH | cytosol | 1.1.1.42 | D836_RS0123350 | -
Oxalosuccinate:NADP+ Oxidoreductase (Decarboxylating) Ec:1.1.1.42 | oxalatosuccinate(3-) + H+ → 2-Oxoglutarate + CO2 | cytosol | 1.1.1.42 | D836_RS0123350 | -